output_orthofinder_from_ec042 (PaulineGHG/aucomana): fatty acid beta-oxidation I
Organism: an organism or community that the file does not name
7 reactions and 9 genes.

1. 2,3,4-saturated fatty acyl-CoA synthetase (ACYLCOASYN-RXN)
   a 2,3,4-saturated fatty acid + CoA + ATP -> a 2,3,4-saturated fatty acyl CoA + diphosphate + AMP  (cytosol)
   Genes: (EcHS_A1893) or (EcHS_A2741)

2. probable acyl CoA dehydrogenase (ACYLCOADEHYDROG-RXN)
   a 2,3,4-saturated fatty acyl CoA + an oxidized electron-transfer flavoprotein + H+ -> a (2E)-2-enoyl-CoA + a reduced electron-transfer flavoprotein  (cytosol)
   Genes: (EcHS_A4431) or (EcHS_A1777) or (EcHS_A0249)

3. fatty oxidation complex subunit alpha [includes: enoyl-CoA hydratase; delta(3)-cis-delta(2)-trans-enoyl-CoA isomerase; 3-hydroxyacyl-CoA dehydrogenase; 3 hydroxybutyryl-CoA epimerase] (ENOYL-COA-DELTA-ISOM-RXN)
   a (3Z)-alk-3-enoyl-CoA <-> a (2E)-2-enoyl-CoA  (cytosol)
   Genes: (EcHS_A2492) or (EcHS_A4069)

4. fatty oxidation complex subunit alpha [includes: enoyl-CoA hydratase; delta(3)-cis-delta(2)-trans-enoyl-CoA isomerase; 3-hydroxyacyl-CoA dehydrogenase; 3 hydroxybutyryl-CoA epimerase] (ENOYL-COA-HYDRAT-RXN)
   a (2E)-2-enoyl-CoA + H2O -> a 2,3,4-saturated (3S)-3-hydroxyacyl-CoA  (cytosol)
   Genes: (EcHS_A2492) or (EcHS_A4069)

5. fatty oxidation complex subunit alpha [includes: enoyl-CoA hydratase; delta(3)-cis-delta(2)-trans-enoyl-CoA isomerase; 3-hydroxyacyl-CoA dehydrogenase; 3 hydroxybutyryl-CoA epimerase] (OHACYL-COA-DEHYDROG-RXN)
   a 2,3,4-saturated (3S)-3-hydroxyacyl-CoA + NAD+ -> NADH + a 2,3,4-saturated 3-oxoacyl-CoA + H+  (cytosol)
   Genes: (EcHS_A2492) or (EcHS_A4069)

6. 3-ketoacyl-CoA thiolase (fatty oxidation complex beta subunit) (KETOACYLCOATHIOL-RXN)
   CoA + a 2,3,4-saturated 3-oxoacyl-CoA -> a 2,3,4-saturated fatty acyl CoA + acetyl-CoA  (cytosol)
   Genes: (EcHS_A4068) or (EcHS_A2493)

7. fatty oxidation complex subunit alpha [includes: enoyl-CoA hydratase; delta(3)-cis-delta(2)-trans-enoyl-CoA isomerase; 3-hydroxyacyl-CoA dehydrogenase; 3 hydroxybutyryl-CoA epimerase] (OHBUTYRYL-COA-EPIM-RXN)
   a 2,3,4-saturated (3R)-3-hydroxyacyl-CoA <-> a 2,3,4-saturated (3S)-3-hydroxyacyl-CoA  (cytosol)
   Genes: (EcHS_A2492) or (EcHS_A4069)

Genes: EcHS_A4431, EcHS_A1777, EcHS_A0249, EcHS_A1893, EcHS_A2741, EcHS_A2492, EcHS_A4069, EcHS_A4068, EcHS_A2493